861.5 (emmamglass/PATHGENN): Amino sugar and nucleotide sugar metabolism
Organism: Fusobacterium ulcerans
28 reactions and 35 genes.
The model file names no subsystems; reactions are grouped by the subsystem or pathway that their identifiers have in BiGG, VMH, KEGG or MetaCyc, so a group may be only a fragment of its pathway.
The model names genes by KEGG entries, such as ful:C4N20_11260. These are probably homologs, not this organism's own genes.

reaction | equation | compartment | EC | gene rule | PMID
CDPglucose 4,6-hydro-lyase | CDP-glucose -> CDP-4-dehydro-6-deoxy-D-glucose + H2O | cytosol | 4.2.1.45 | ful:C4N20_11260 | -
CDP-4-dehydro-3,6-dideoxy-D-glucose:NAD+ 3-oxydoreductase | CDP-4-dehydro-3,6-dideoxy-D-glucose + H2O + NAD <-> NADH + H+ + CDP-4-dehydro-6-deoxy-D-glucose | cytosol | 1.17.1.1 | ful:C4N20_11250 | -
CDP-4-dehydro-3,6-dideoxy-D-glucose:NADP+ 3-oxydoreductase | H2O + NADP + CDP-4-dehydro-3,6-dideoxy-D-glucose <-> NADPH + H+ + CDP-4-dehydro-6-deoxy-D-glucose | cytosol | 1.17.1.1 | ful:C4N20_11250 | -
Atp:D-Glucosamine 6-Phosphotransferase | GLUM + ATP <-> ADP + H+ + D-Glucosamine phosphate | cytosol | 2.7.1.1, 2.7.1.8 | aman:B6F84_12245 | -
N-Acetyl-D-glucosamine-6-phosphate amidohydrolase | N-Acetyl-D-glucosamine 6-phosphate + H2O <-> D-Glucosamine phosphate + Acetate | cytosol | 3.5.1.25 | cby:CLM_3198 or ful:C4N20_01540 or cth:Cthe_2190 or pmuc:ING2E5A_1127 | -
Phosphoglucosamine Mutase | D-Glucosamine phosphate <-> D-Glucosamine1-phosphate | cytosol | 5.4.2.10 | ful:C4N20_06995 | -
Glucosamine-1-Phosphate N-Acetyltransferase | D-Glucosamine1-phosphate + Acetyl-CoA -> CoA + H+ + N-Acetyl-D-glucosamine1-phosphate | cytosol | 2.3.1.157 | ful:C4N20_09040 or coz:A3Q34_10520 | -
Udp-N-Acetylglucosamine Diphosphorylase | N-Acetyl-D-glucosamine1-phosphate + UTP <-> PPi + UDP-N-acetylglucosamine | cytosol | 2.7.7.23 | ful:C4N20_09040 or coz:A3Q34_10520 | -
UDP-N-acetyl-D-glucosamine 2-epimerase | UDP-N-acetylglucosamine <-> UDP-N-acetyl-D-mannosamine | cytosol | 5.1.3.14 | vpk:M636_20615 or ful:C4N20_10925 or gka:GK3126 | -
UDP-N-acetyl-D-mannosamine:NAD+ 1-oxidoreductase | H2O + 2 NAD + UDP-N-acetyl-D-mannosamine <-> UDP-N-acetyl-D-mannosaminouronate + 2 NADH + 3 H+ | cytosol | 1.1.1.-, 1.1.1.336 | ful:C4N20_10930 | -
UDP-N-acetyl-D-glucosamine:NAD+ 6-oxidoreductase | H2O + 2 NAD + UDP-N-acetylglucosamine <-> UDP-N-acetyl-D-glucosaminouronate + 2 NADH + 3 H+ | cytosol | 1.1.1.136 | hsc:HVS_10085 | -
Udp-N-Acetylglucosamine Hydro-Lyase (Inverting; Udp-2-Acetamido-2,6-Dideoxy-Beta-L-Arabino-Hexos-4-Ulose-Forming) | UDP-N-acetylglucosamine -> UDP-2-acetamido-2,6-dideoxy-beta-L-arabino-4-hexulose + H2O | cytosol | 4.2.1.115 | gah:GAH_01467 or ful:C4N20_02510 or bson:S101395_00295 | -
Phosphoenolpyruvate:Udp-N-Acetyl-D-Glucosamine 1-Carboxyvinyl-Transferase | UDP-N-acetylglucosamine + Phosphoenolpyruvate -> UDP-N-acetylglucosamine enolpyruvate + Phosphate | cytosol | 2.5.1.7 | ful:C4N20_05380 | -
UDP-N-acetylmuramate:NADP+ oxidoreductase | NADP + UDP-MurNAc <-> NADPH + H+ + UDP-N-acetylglucosamine enolpyruvate | cytosol | 1.1.1.158, 1.3.1.98 | ful:C4N20_06455 | -
UDP-N-acetylmuramate:NADP+ oxidoreductase | UDP-MurNAc + NAD <-> NADH + H+ + UDP-N-acetylglucosamine enolpyruvate | cytosol | 1.1.1.158, 1.3.1.98 | ful:C4N20_06455 | -
D-Glucosamine-6-Phosphate Aminohydrolase (Ketol Isomerizing) | H2O + D-Glucosamine phosphate <-> NH3 + 6-O-phosphonato-beta-D-fructofuranose | cytosol | 3.5.99.6 | ful:C4N20_13905 | -
chitobiose N-acetylglucosaminohydrolase | Chitobiose + H2O <-> 2 N-Acetyl-beta-D-glucosamine | cytosol | 3.2.1.52 | abra:BN85314460 or erm:EYR00_13265 | -
Protein-N(pai)-phosphohistidine:sugar N(pai)-phosphotransferase | N-Acetyl-beta-D-glucosamine + Protein N-pros-phosphohistidine <-> N-Acetyl-D-glucosamine 6-phosphate + Protein histidine | cytosol | 2.7.1.69 | ful:C4N20_03760 or ful:C4N20_14580 | -
N-Acetyl-D-glucosamine 6-phosphate 2-epimerase | N-Acetyl-D-glucosamine 6-phosphate <-> N-Acetylmannosamine 6-phosphate | cytosol | 5.1.3.9 | ful:C4N20_05220 or ful:C4N20_03370 | -
Phosphoenolpyruvate:N-Acetyl-D-Mannosamine-6-Phosphate C-(1-Carboxyvinyl)Transferase (Phosphate-Hydrolysing, 2-Carboxy-2-Oxoethyl-Forming) | H2O + Phosphoenolpyruvate + N-Acetylmannosamine 6-phosphate -> N-Acetylneuraminate 9-phosphate + Phosphate | cytosol | 2.5.1.56, 2.5.1.57 | fnt:HMPREF0405_00111 | -
Protein-N(pai)-phosphohistidine:sugar N(pai)-phosphotransferase | N-Acetylmuramate + Protein N-pros-phosphohistidine <-> 2-acetamido-3-O-[(1R)-1-carboxylatoethyl]-2-deoxy-6-O-phosphonato-beta-D-glucopyranose + Protein histidine | cytosol | 2.7.1.69 | ful:C4N20_15545 or lsz:JCM16776_1699 | -
UDP-2,4-bis(acetamido)-2,4,6-trideoxy-beta-L-altropyranose hydrolase | UDP-2,4-bis(acetamido)-2,4,6-trideoxy-beta-L-altropyranose + H2O <-> 2,4-Bis(acetamido)-2,4,6-trideoxy-beta-L-altropyranose + UDP | cytosol | 3.6.1.57 | jeo:JMA_28180 | -
Ctp:N-Glycoloylneuraminate Cytidylyltransferase | NeuNGc + CTP -> CMP-NeuNGc + PPi + H+ | cytosol | 2.7.7.43 | rgn:RGna_11990 | -
rxn02974 | NADPH + H+ + CDP-4-dehydro-3,6-dideoxy-D-glucose <-> CDPparatose + NADP | cytosol | 1.-.-.-, 1.1.1.342 | dhd:Dhaf_4183 | -
rxn07474 | UDP-L-Ara4O + L-Glutamate <-> UDP-L-Ara4N + 2-Oxoglutarate | cytosol | 2.6.1.87, 2.6.1.92 | hpak:JT17_03390 | -
N-Acetylneuraminate pyruvate-lyase (N-acetyl-D-mannosamine-forming) | 5-acetamido-3,5-dideoxy-D-glycero-beta-D-galacto-non-2-ulopyranosonate <-> N-Acetyl-D-mannosamine + Pyruvate | cytosol | 4.1.3.3 | ful:C4N20_05225 | -
phosphoenolpyruvate:N-acetyl-D-mannosamine C-(1-carboxyvinyl)transferase (phosphate-hydrolysing, 2-carboxy-2-oxoethyl-forming) | H2O + Phosphoenolpyruvate + N-Acetyl-D-mannosamine -> Phosphate + 5-acetamido-3,5-dideoxy-D-glycero-beta-D-galacto-non-2-ulopyranosonate | cytosol | 2.5.1.56 | fnt:HMPREF0405_00111 | -
CTP:N-acetylneuraminate cytidylyltransferase | 5-acetamido-3,5-dideoxy-D-glycero-beta-D-galacto-non-2-ulopyranosonate + CTP -> CMP-N-acetylneuraminate + PPi + H+ | cytosol | 2.7.7.43 | rgn:RGna_11990 | -